Sphingolipid metabolism in Oscillibacter sp. ER4 / Firmicutes bacterium CAG:129 59 24 (metagenomic species pangenome msp_0763)
Subsystem of Gut microbiome atlas model msp_0763, a genome-scale metabolic model of Oscillibacter sp. ER4 / Firmicutes bacterium CAG:129 59 24 (metagenomic species pangenome msp_0763). It holds 4 reactions.
The model file names no subsystems; reactions are grouped by the subsystem or pathway that their identifiers have in BiGG, VMH, KEGG or MetaCyc, so a group may be only a fragment of its pathway.

1. beta-D-Galactosyl-1,4-beta-D-glucosylceramide galactohydrolase (rxn02409), EC 3.2.1.23
   H2O + LacCer → beta D-Galactose + Glucocerebroside  (cytosol)

2. D-Glucosyl-N-acylsphingosine glucohydrolase (rxn01089), EC 3.2.1.45
   H2O + Glucocerebroside → D-Glucose + Ceramide  (cytosol)

3. Acylneuraminyl hydrolase (rxn02821), EC 3.2.1.18
   H2O + GM4 → Neu5Ac + Cerebroside  (cytosol)

4. beta-D-Galactosyl-1,4-beta-D-glucosylceramide galactohydrolase (rxn11567), EC 3.2.1.23
   H2O + LacCer → Galactose + Glucocerebroside  (cytosol)